One subsystem of recon3d_qflux_pre190612 (kemplab/FBA-pipeline), a genome-scale metabolic model of Homo sapiens: 35 reactions and 42 genes.

1. Acetyl Coenzyme A Hydrolase, EC 3.1.2.1
   Water + Acetyl Coenzyme A => Proton + Coenzyme A + Acetate  (cytosol)
   Genes: ACOT12
   Note: NCD. measured in rat brain; 78.7 % identical enzyme cloned from human liver cDNA

2. Acetone Monooxygenase
   Oxygen + Proton + Nicotinamide Adenine Dinucleotide Phosphate - Reduced + Acetone => Water + Nicotinamide Adenine Dinucleotide Phosphate + Hydroxyacetone  (cytosol)
   Genes: CYP2E1
   Evidence: PMID 8853285
   Note: stoichiometry described in Thornalley PJ. Gen Pharmacol. 1996 Jun;27(4):565-73. PMID: 8853285 NCD

3. Acetol Monooxygenase
   Oxygen + Proton + Nicotinamide Adenine Dinucleotide Phosphate - Reduced + Hydroxyacetone => 2 Water + Nicotinamide Adenine Dinucleotide Phosphate + Methylglyoxal  (cytosol)
   Genes: CYP2E1
   Evidence: PMID 8853285
   Note: stoichiometry described in Thornalley PJ. Gen Pharmacol. 1996 Jun;27(4):565-73. PMID: 8853285 NCD

4. Aldose Reductase (Methylglyoxal), EC 1.1.1.21
   Proton + Nicotinamide Adenine Dinucleotide Phosphate - Reduced + Methylglyoxal => Nicotinamide Adenine Dinucleotide Phosphate + Hydroxyacetone  (cytosol)
   Genes: (AKR1A1) or (AKR1B1) or (AKR7A2)

5. Aldose Reductase (Acetol), EC 1.1.1.21
   Proton + Nicotinamide Adenine Dinucleotide Phosphate - Reduced + Hydroxyacetone => Nicotinamide Adenine Dinucleotide Phosphate + (S)-Propane-1,2-Diol  (cytosol)
   Genes: (AKR1A1) or (AKR1B1) or (AKR7A2)

6. Alcohol Dehydrogenase (L-1, 2-Propanediol), EC 1.1.1.1
   Nicotinamide Adenine Dinucleotide + (S)-Propane-1,2-Diol => Proton + Nicotinamide Adenine Dinucleotide - Reduced + (S)-Lactaldehyde  (cytosol)
   Genes: (ADH1A) or (ADH1B) or (ADH1C) or (ADH4) or (ADH5) or (ADH6) or (ADH7) or (ADHFE1) or (PTGR3)

7. Alcohol Dehydrogenase (L-Lactaldehyde), EC 1.2.1.49
   Nicotinamide Adenine Dinucleotide + (S)-Lactaldehyde => Proton + Nicotinamide Adenine Dinucleotide - Reduced + Methylglyoxal  (cytosol)
   Genes: (ADH1A) or (ADH1B) or (ADH1C) or (ADH4) or (ADH5) or (ADH6) or (ADH7) or (ADHFE1) or (PTGR3)

8. D-Lactaldehyde:NAD+ 1-Oxidoreductase, EC 1.1.1.21
   Proton + Nicotinamide Adenine Dinucleotide - Reduced + Methylglyoxal => Nicotinamide Adenine Dinucleotide + (R)-Lactaldehyde  (cytosol)
   Genes: AKR7A2

9. Alcohol Dehydrogenase (D-Lactaldehyde), EC 1.1.1.78
   Nicotinamide Adenine Dinucleotide + (R)-Lactaldehyde => Proton + Nicotinamide Adenine Dinucleotide - Reduced + Methylglyoxal  (cytosol)
   Genes: (ADH1A) or (ADH1B) or (ADH1C) or (ADH4) or (ADH5) or (ADH6) or (ADH7) or (ADHFE1) or (PTGR3)

10. 2-Oxopropanal:NADP+ Oxidoreductase, EC 1.2.1.49
   Water + Nicotinamide Adenine Dinucleotide Phosphate + Methylglyoxal <=> 2 Proton + Pyruvate + Nicotinamide Adenine Dinucleotide Phosphate - Reduced  (cytosol)
   Note: IT added 2 protons (are there really 2 protons produced?)

11. D-Lactate Dehydrogenase, EC 1.1.1.28
   Nicotinamide Adenine Dinucleotide + (R)-Lactate <=> Proton + Pyruvate + Nicotinamide Adenine Dinucleotide - Reduced  (cytosol)
   Genes: LDHD
   Note: See also LDL_L. D-lactate metabolism measured in rat mitochondria; probably depend on D-LDH activity in matrix plus transport activity across mitochondrial membrane; putative human D-LDH cloned ; D-lactate formed in nanomolar concentrations via the methylglyoxal pathway; D- -hydroxy acid dehydrogenase (EC 1.1.99.6)

12. Lactoylglutathione Lyase, EC 4.4.1.5
   Methylglyoxal + Reduced Glutathione => (R)-S-Lactoylglutathionate  (cytosol)
   Genes: GLO1

13. D-Lactaldehyde:NAD+ Oxidoreductase (Glutathione-Formylating), EC 1.1.1.1
   Nicotinamide Adenine Dinucleotide + (R)-Lactaldehyde + Reduced Glutathione <=> Proton + Nicotinamide Adenine Dinucleotide - Reduced + (R)-S-Lactoylglutathionate  (cytosol)
   Genes: ADH5
   Note: EC 1.2.1.1 NCD

14. Hydroxyacylglutathione Hydrolase, EC 3.1.2.6
   Water + (R)-S-Lactoylglutathionate => Proton + Reduced Glutathione + (R)-Lactate  (cytosol)
   Genes: (HAGH) or (HAGHL)

15. (R)-Lactate:Ferricytochrome-C 2-Oxidoreductase, EC 1.1.2.4
   2 Ferricytochrome C [mitochondrion] + (R)-Lactate [cytosol] => 2 Proton [cytosol] + Pyruvate [cytosol] + 2 Ferrocytochrome C [mitochondrion]
   Genes: (CYB5D1) or (LDHD)

16. Glyoxylate Reductase (NADP+), EC 1.1.1.79, 1.1.1.81
   Proton + Nicotinamide Adenine Dinucleotide Phosphate - Reduced + Methylglyoxal => Nicotinamide Adenine Dinucleotide Phosphate + (R)-Lactaldehyde  (cytosol)
   Genes: GRHPR

17. Lactaldehyde Dehydrogenase, EC 1.2.1.21
   Water + Nicotinamide Adenine Dinucleotide + (R)-Lactaldehyde => 2 Proton + Nicotinamide Adenine Dinucleotide - Reduced + (R)-Lactate  (cytosol)
   Genes: (ALDH1A1) or (ALDH3A1) or (ALDH1A3) or (ALDH3B1) or (ALDH3B2) or (ALDH9A1) or (ALDH3A2) or (ALDH7A1) or (ALDH1A2)
   Note: JLR- added irreversible form of LCAD

18. Propane-1, 2-Diol:NAD+ 1-Oxidoreductase, EC 1.1.1.21
   Proton + Nicotinamide Adenine Dinucleotide - Reduced + (R)-Lactaldehyde => Nicotinamide Adenine Dinucleotide + (R)-Propane-1,2-Diol  (cytosol)
   Genes: AKR7A2

19. Alcohol Dehydrogenase (D-1, 2-Propanediol), EC 1.1.1.1
   Nicotinamide Adenine Dinucleotide + (R)-Propane-1,2-Diol => Proton + Nicotinamide Adenine Dinucleotide - Reduced + (R)-Lactaldehyde  (cytosol)
   Genes: (ADH1A) or (ADH1B) or (ADH1C) or (ADH4) or (ADH5) or (ADH6) or (ADH7) or (ADHFE1) or (PTGR3)

20. Propane-1, 2-Diol:NADP+ 1-Oxidoreductase, EC 1.1.1.21
   Proton + Nicotinamide Adenine Dinucleotide Phosphate - Reduced + (R)-Lactaldehyde => Nicotinamide Adenine Dinucleotide Phosphate + (R)-Propane-1,2-Diol  (cytosol)
   Genes: (AKR1A1) or (AKR1B1) or (AKR7A2)

21. Lactaldehyde Dehydrogenase, EC 1.2.1.21
   Water + Nicotinamide Adenine Dinucleotide + (S)-Lactaldehyde => 2 Proton + Nicotinamide Adenine Dinucleotide - Reduced + (S)-Lactate  (cytosol)
   Genes: (ALDH1A1) or (ALDH3A1) or (ALDH1A3) or (ALDH3B1) or (ALDH3B2) or (ALDH9A1) or (ALDH3A2) or (ALDH7A1) or (ALDH1A2)
   Note: JLR- added irreversible form of LCAD

22. L-Lactate Dehydrogenase, Cytosolic/Mitochondrial, EC 3.7.1.3
   2 Ferricytochrome C [mitochondrion] + (S)-Lactate [cytosol] => 2 Proton [cytosol] + Pyruvate [cytosol] + 2 Ferrocytochrome C [mitochondrion]
   Genes: CYB5D1
   Note: NCD/TDV. This reaction exists in yeast, but no evidence could be found this exists in humans. However, there may be intramitochondrial lactate dehydrogenase and lactate transport into mitochondria

23. Propane-1, 2-Diol:NAD+ 1-Oxidoreductase, EC 1.1.1.21
   Proton + Nicotinamide Adenine Dinucleotide Phosphate - Reduced + (S)-Lactaldehyde => Nicotinamide Adenine Dinucleotide Phosphate + (R)-Propane-1,2-Diol  (cytosol)
   Genes: (AKR1B1) or (AKR1B10)

24. Hydroxyacylglutathione Hydrolase, Mitochondrial, EC 3.1.2.6
   Water + (R)-S-Lactoylglutathionate => Proton + (R)-Lactate + Reduced Glutathione  (mitochondrion)
   Genes: HAGH

25. Lactaldehyde Dehydrogenase, Mitochondrial, EC 1.2.1.3
   Water + Nicotinamide Adenine Dinucleotide + (R)-Lactaldehyde => 2 Proton + Nicotinamide Adenine Dinucleotide - Reduced + (R)-Lactate  (mitochondrion)
   Genes: (ALDH2) or (ALDH1B1) or (ALDH6A1) or (ALDH18A1) or (ALDH5A1) or (ALDH4A1)
   Note: JLR- added irreversible form of LCAD added rxn for D-lac - NCD

26. Lactaldehyde Dehydrogenase, Mitochondrial, EC 1.2.1.3
   Water + Nicotinamide Adenine Dinucleotide + (S)-Lactaldehyde => 2 Proton + Nicotinamide Adenine Dinucleotide - Reduced + (S)-Lactate  (mitochondrion)
   Genes: (ALDH2) or (ALDH1B1) or (ALDH6A1) or (ALDH18A1) or (ALDH5A1) or (ALDH4A1)

27. L-Lactate Dehydrogenase, EC 1.1.1.27
   Nicotinamide Adenine Dinucleotide + (S)-Lactate <=> Proton + Nicotinamide Adenine Dinucleotide - Reduced + Pyruvate  (mitochondrion)
   Genes: (LDHD) or (LDHA) or (LDHB)
   Note: This follows the convention of L-LACtm Also see LDL_D.

28. Pyruvate Carboxylase, EC 6.4.1.1
   Pyruvate + Adenosine Triphosphate + Bicarbonate => Proton + Adenosine Diphosphate + Orthophosphate + Oxaloacetate  (mitochondrion)
   Genes: PC
   Note: TV Metabolism at a glance

29. Malic Enzyme (NAD), Mitochondrial, EC 1.1.1.40
   Nicotinamide Adenine Dinucleotide + (S)-Malate => Nicotinamide Adenine Dinucleotide - Reduced + Carbon Dioxide + Pyruvate  (mitochondrion)
   Genes: ME2

30. Malic Enzyme (NADP), EC 1.1.1.40
   Nicotinamide Adenine Dinucleotide Phosphate + (S)-Malate => Pyruvate + Nicotinamide Adenine Dinucleotide Phosphate - Reduced + Carbon Dioxide  (cytosol)
   Genes: ME1

31. Malic Enzyme (NADP), Mitochondrial, EC 1.1.1.40
   Nicotinamide Adenine Dinucleotide Phosphate + (S)-Malate => Nicotinamide Adenine Dinucleotide Phosphate - Reduced + Carbon Dioxide + Pyruvate  (mitochondrion)
   Genes: (ME3) or (ME2)

32. Methylglyoxal Synthase, EC 4.2.3.3
   Dihydroxyacetone Phosphate => Orthophosphate + Methylglyoxal  (cytosol)
   Note: Previously EC 4.2.99.11 this rxn represents the enzymatic conversion or non-enzymatic fragmentation of dhap to mthgxl - NCD

33. Methyglyoxylate Synthase 2 (from G3P), EC 4.2.3.3
   Glyceraldehyde 3-Phosphate => Orthophosphate + Methylglyoxal  (cytosol)
   Note: this rxn also represents the enzymatic conversion or non-enzymatic fragmentation of g3p to mthgxl - NCD

34. Acetyl Coenzyme A Hydrolase, EC 3.1.2.1
   Water + Acetyl Coenzyme A => Proton + Coenzyme A + Acetate  (mitochondrion)
   Genes: ACOT12

35. Transport Reaction, EC 1.3.1.72
   Deoxyuridine-5'-Monophosphate [mitochondrion] => Deoxyuridine-5'-Monophosphate [cytosol]

Subsystem: Pyruvate metabolism